Pathway: 2-Oxocarboxylic acid metabolism - Neptunomonas concharum
KEGG pathway ncu01210
Organism: Neptunomonas concharum (Prokaryotes > Bacteria > other Gammaproteobacteria > Neptunomonas)
The steps and any description are KEGG's general ones. This genome's genes are matched to them by orthology.
Class: Pathway map

2-Oxocarboxylic acids, also called 2-oxo acids and alpha-keto acids, are the most elementary set of metabolites that includes pyruvate (2-oxopropanoate), 2-oxobutanoate, oxaloacetate (2-oxosuccinate) and 2-oxoglutarate. This diagram illustrates the architecture of chain extension and modification reaction modules for 2-oxocarboxylic acids. The chain extension module RM001 is a tricarboxylic pathway where acetyl-CoA derived carbon is used to extend the chain length by one. The chain modification modules RM002 (including RM032) and RM033, together with a reductive amination step (RC00006 or RC00036), generate basic and branched-chain amino acids, respectively. The modification module RM030 is used in the biosynthesis of glucosinolates, a class of plant secondary metabolites, for conversion to oxime followed by addition of thio-glucose moiety. Furthermore, the chain extension from 2-oxoadipate to 2-oxosuberate is followed by coenzyme B biosynthesis in methonogenic archaea.

## Valine/isoleucine biosynthesis, pyruvate => valine / 2-oxobutanoate => isoleucine (module M00019, complete in this genome)
(1) Pyruvate => (S)-2-Acetolactate. (S)-2-Acetolactate + CO2 <=> 2 Pyruvate (R00226, EC 2.2.1.6). Catalysed by acetolactate synthase I/II/III large subunit: F0U83_15360; acetolactate synthase I/III small subunit: ilvN (F0U83_15355).
(2) (S)-2-Acetolactate <=> 3-Hydroxy-3-methyl-2-oxobutanoic acid (R05071, EC 1.1.1.86). Catalysed by ketol-acid reductoisomerase: ilvC (F0U83_05515).
(3) 3-Hydroxy-3-methyl-2-oxobutanoic acid => (R)-2,3-Dihydroxy-3-methylbutanoate. (R)-2,3-Dihydroxy-3-methylbutanoate + NADP+ <=> 3-Hydroxy-3-methyl-2-oxobutanoic acid + NADPH + H+ (R04440, EC 1.1.1.86). Catalysed by ketol-acid reductoisomerase: ilvC.
* Alternative to steps 2-3: (S)-2-Acetolactate => (R)-2,3-Dihydroxy-3-methylbutanoate. (R)-2,3-Dihydroxy-3-methylbutanoate + NADP+ <=> (S)-2-Acetolactate + NADPH + H+ (R04439, EC 1.1.1.86). Catalysed by ketol-acid reductoisomerase: ilvC.
(4) (R)-2,3-Dihydroxy-3-methylbutanoate => 3-Methyl-2-oxobutanoic acid. (R)-2,3-Dihydroxy-3-methylbutanoate <=> 3-Methyl-2-oxobutanoic acid + H2O (R04441, EC 4.2.1.9). Catalysed by dihydroxy-acid dehydratase: ilvD (F0U83_01240).
(5) 3-Methyl-2-oxobutanoic acid <=> L-Valine. L-Valine + 2-Oxoglutarate <=> 3-Methyl-2-oxobutanoic acid + L-Glutamate (R01214, EC 2.6.1.42). Catalysed by branched-chain amino acid aminotransferase: F0U83_01305.
(6) New starting compound: 2-Oxobutanoate => (S)-2-Aceto-2-hydroxybutanoate. Pyruvate + 2-Oxobutanoate <=> (S)-2-Aceto-2-hydroxybutanoate + CO2 (R08648, EC 2.2.1.6). Catalysed by acetolactate synthase I/II/III large subunit: F0U83_15360; acetolactate synthase I/III small subunit: ilvN.
(7) (S)-2-Aceto-2-hydroxybutanoate <=> (R)-3-Hydroxy-3-methyl-2-oxopentanoate (R05069, EC 1.1.1.86). Catalysed by ketol-acid reductoisomerase: ilvC.
(8) (R)-3-Hydroxy-3-methyl-2-oxopentanoate => (R)-2,3-Dihydroxy-3-methylpentanoate. (R)-2,3-Dihydroxy-3-methylpentanoate + NADP+ <=> (R)-3-Hydroxy-3-methyl-2-oxopentanoate + NADPH + H+ (R05068, EC 1.1.1.86). Catalysed by ketol-acid reductoisomerase: ilvC.
(9) (R)-2,3-Dihydroxy-3-methylpentanoate => (S)-3-Methyl-2-oxopentanoic acid. (R)-2,3-Dihydroxy-3-methylpentanoate <=> (S)-3-Methyl-2-oxopentanoic acid + H2O (R05070, EC 4.2.1.9). Catalysed by dihydroxy-acid dehydratase: ilvD.
(10) (S)-3-Methyl-2-oxopentanoic acid <=> L-Isoleucine. L-Isoleucine + 2-Oxoglutarate <=> (S)-3-Methyl-2-oxopentanoic acid + L-Glutamate (R02199, EC 2.6.1.42). Catalysed by branched-chain amino acid aminotransferase: F0U83_01305.

## Citrate cycle, first carbon oxidation, oxaloacetate => 2-oxoglutarate (module M00010, complete in this genome)
(1) Oxaloacetate + Acetyl-CoA => Citrate. Citrate + CoA <=> Acetyl-CoA + H2O + Oxaloacetate (R00351, EC 2.3.3.1, 2.3.3.5). Catalysed by citrate synthase: gltA (F0U83_05640); 2-methylcitrate synthase: prpC (F0U83_09595).
(2) Citrate => Isocitrate. Citrate <=> cis-Aconitate + H2O (R01325, EC 4.2.1.3). Catalysed by aconitate hydratase 2 / 2-methylisocitrate dehydratase: acnB (F0U83_08360). Then: Isocitrate <=> cis-Aconitate + H2O (R01900, EC 4.2.1.3). Catalysed by aconitate hydratase 2 / 2-methylisocitrate dehydratase: acnB. Alternatively: Citrate <=> Isocitrate (R01324, EC 4.2.1.3). Catalysed by aconitate hydratase 2 / 2-methylisocitrate dehydratase: acnB.
(3) Isocitrate => 2-Oxoglutarate. Isocitrate + NADP+ <=> Oxalosuccinate + NADPH + H+ (R01899, EC 1.1.1.42). Catalysed by isocitrate dehydrogenase: F0U83_10465. Then: Oxalosuccinate <=> 2-Oxoglutarate + CO2 (R00268, EC 1.1.1.42). Catalysed by isocitrate dehydrogenase: F0U83_10465. Alternatively: Isocitrate + NADP+ <=> 2-Oxoglutarate + CO2 + NADPH + H+ (R00267, EC 1.1.1.42). Catalysed by isocitrate dehydrogenase: F0U83_10465.

## Ornithine biosynthesis, glutamate => ornithine (module M00028, complete in this genome)
(1) L-Glutamate => N-Acetyl-L-glutamate. Acetyl-CoA + L-Glutamate <=> CoA + N-Acetyl-L-glutamate (R00259, EC 2.3.1.1). Catalysed by glutamate N-acetyltransferase / amino-acid N-acetyltransferase: argJ (F0U83_04560); amino-acid N-acetyltransferase: F0U83_01275.
(2) N-Acetyl-L-glutamate => N-Acetyl-L-glutamate 5-phosphate. ATP + N-Acetyl-L-glutamate <=> ADP + N-Acetyl-L-glutamate 5-phosphate (R02649, EC 2.7.2.8). Catalysed by acetylglutamate kinase: argB (F0U83_14845).
(3) N-Acetyl-L-glutamate 5-phosphate => N-Acetyl-L-glutamate 5-semialdehyde. N-Acetyl-L-glutamate 5-semialdehyde + Orthophosphate + NADP+ <=> N-Acetyl-L-glutamate 5-phosphate + NADPH + H+ (R03443, EC 1.2.1.38). Catalysed by N-acetyl-gamma-glutamyl-phosphate reductase: F0U83_15085.
(4) N-Acetyl-L-glutamate 5-semialdehyde => N-Acetylornithine. N-Acetylornithine + 2-Oxoglutarate <=> N-Acetyl-L-glutamate 5-semialdehyde + L-Glutamate (R02283, EC 2.6.1.11). Catalysed by acetylornithine/N-succinyldiaminopimelate aminotransferase: F0U83_11925.
(5) N-Acetylornithine => L-Ornithine. N-Acetylornithine + H2O <=> Acetate + L-Ornithine (R00669, EC 3.5.1.16). Catalysed by acetylornithine deacetylase: argE (F0U83_01280). Alternatively: N-Acetylornithine + L-Glutamate <=> L-Ornithine + N-Acetyl-L-glutamate (R02282, EC 2.3.1.35). Catalysed by glutamate N-acetyltransferase / amino-acid N-acetyltransferase: argJ.

## Leucine biosynthesis, 2-oxoisovalerate => 2-oxoisocaproate (module M00432, complete in this genome)
(1) 3-Methyl-2-oxobutanoic acid + Acetyl-CoA => alpha-Isopropylmalate. alpha-Isopropylmalate + CoA <=> Acetyl-CoA + 3-Methyl-2-oxobutanoic acid + H2O (R01213, EC 2.3.3.13). Catalysed by 2-isopropylmalate synthase: F0U83_02670, leuA (F0U83_09100).
(2) alpha-Isopropylmalate => (2R,3S)-3-Isopropylmalate. alpha-Isopropylmalate <=> 2-Isopropylmaleate + H2O (R03968, EC 4.2.1.33). Catalysed by 3-isopropylmalate/(R)-2-methylmalate dehydratase large subunit: leuC (F0U83_09705); 3-isopropylmalate/(R)-2-methylmalate dehydratase small subunit: leuD (F0U83_09700). Then: (2R,3S)-3-Isopropylmalate <=> 2-Isopropylmaleate + H2O (R04001, EC 4.2.1.33). Catalysed by 3-isopropylmalate/(R)-2-methylmalate dehydratase large subunit: leuC; 3-isopropylmalate/(R)-2-methylmalate dehydratase small subunit: leuD.
(3) (2R,3S)-3-Isopropylmalate => 4-Methyl-2-oxopentanoate. (2R,3S)-3-Isopropylmalate + NAD+ <=> (2S)-2-Isopropyl-3-oxosuccinate + NADH + H+ (R04426, EC 1.1.1.85). Catalysed by 3-isopropylmalate dehydrogenase: leuB (F0U83_09695). Then: 4-Methyl-2-oxopentanoate + CO2 <=> (2S)-2-Isopropyl-3-oxosuccinate (R01652). Non-enzymatic.

## Ectoine biosynthesis, aspartate => ectoine (module M00033, complete in this genome)
(1) L-Aspartate => 4-Phospho-L-aspartate. ATP + L-Aspartate <=> ADP + 4-Phospho-L-aspartate (R00480, EC 2.7.2.4). Catalysed by aspartate kinase: F0U83_00800, F0U83_02930.
(2) 4-Phospho-L-aspartate => L-Aspartate 4-semialdehyde. L-Aspartate 4-semialdehyde + Orthophosphate + NADP+ <=> 4-Phospho-L-aspartate + NADPH + H+ (R02291, EC 1.2.1.11). Catalysed by aspartate-semialdehyde dehydrogenase: F0U83_09685, asd (F0U83_09690).
(3) L-Aspartate 4-semialdehyde => L-2,4-Diaminobutanoate. L-Glutamate + L-Aspartate 4-semialdehyde <=> 2-Oxoglutarate + L-2,4-Diaminobutanoate (R06977, EC 2.6.1.76). Catalysed by diaminobutyrate-2-oxoglutarate transaminase: ectB (F0U83_00815).
(4) L-2,4-Diaminobutanoate => N(gamma)-Acetyldiaminobutyrate. L-2,4-Diaminobutanoate + Acetyl-CoA <=> N(gamma)-Acetyldiaminobutyrate + CoA (R06978, EC 2.3.1.178). Catalysed by L-2,4-diaminobutyric acid acetyltransferase: ectA (F0U83_00820).
(5) N(gamma)-Acetyldiaminobutyrate => Ectoine. N(gamma)-Acetyldiaminobutyrate <=> H2O + Ectoine (R06979, EC 4.2.1.108). Catalysed by L-ectoine synthase: F0U83_00810.

## Pyruvate oxidation, pyruvate => acetyl-CoA (module M00307, complete in this genome)
(1) Pyruvate + Thiamin diphosphate => 2-(alpha-Hydroxyethyl)thiamine diphosphate. Pyruvate + Thiamin diphosphate <=> 2-(alpha-Hydroxyethyl)thiamine diphosphate + CO2 (R00014, EC 1.2.4.1, 2.2.1.6). Catalysed by pyruvate dehydrogenase E1 component: aceE (F0U83_04250), aceE (F0U83_12060); acetolactate synthase I/II/III large subunit: F0U83_15360; acetolactate synthase I/III small subunit: ilvN.
(2) 2-(alpha-Hydroxyethyl)thiamine diphosphate + Enzyme N6-(lipoyl)lysine <=> [Dihydrolipoyllysine-residue acetyltransferase] S-acetyldihydrolipoyllysine + Thiamin diphosphate (R03270, EC 1.2.4.1). Catalysed by pyruvate dehydrogenase E1 component: aceE.
(3) [Dihydrolipoyllysine-residue acetyltransferase] S-acetyldihydrolipoyllysine => Acetyl-CoA + Enzyme N6-(dihydrolipoyl)lysine. Acetyl-CoA + Enzyme N6-(dihydrolipoyl)lysine <=> CoA + [Dihydrolipoyllysine-residue acetyltransferase] S-acetyldihydrolipoyllysine (R02569, EC 2.3.1.12). Catalysed by pyruvate dehydrogenase E2 component (dihydrolipoyllysine-residue acetyltransferase): aceF (F0U83_04255), F0U83_12055.
* Alternative to steps 1-3: Pyruvate => Acetyl-CoA. Pyruvate + CoA + NAD+ <=> Acetyl-CoA + CO2 + NADH + H+ (R00209, EC 1.2.1.104). Catalysed by pyruvate dehydrogenase E1 component: aceE; dihydrolipoyl dehydrogenase: F0U83_01195, lpdA (F0U83_05675); pyruvate dehydrogenase E2 component (dihydrolipoyllysine-residue acetyltransferase): aceF, F0U83_12055. Alternatively: 2 Reduced ferredoxin + Acetyl-CoA + CO2 + 2 H+ <=> 2 Oxidized ferredoxin + Pyruvate + CoA (R01196, EC 1.2.7.1). Catalysed by pyruvate-ferredoxin/flavodoxin oxidoreductase: nifJ (F0U83_00190). Alternatively: Pyruvate + CoA + Oxidized flavodoxin <=> Acetyl-CoA + CO2 + Reduced flavodoxin (R10866, EC 1.2.8.1). Catalysed by pyruvate-ferredoxin/flavodoxin oxidoreductase: nifJ.
(4) Enzyme N6-(dihydrolipoyl)lysine => Enzyme N6-(lipoyl)lysine. Enzyme N6-(dihydrolipoyl)lysine + NAD+ <=> Enzyme N6-(lipoyl)lysine + NADH + H+ (R07618, EC 1.8.1.4). Catalysed by dihydrolipoyl dehydrogenase: F0U83_01195, lpdA.

## Isoleucine biosynthesis, pyruvate => 2-oxobutanoate (module M00535, partly present)
(1) Pyruvate => (R)-2-Methylmalate. Reaction R07399. No gene is listed for this step.
(2) (R)-2-Methylmalate => 2-Methylmaleate. (R)-2-Methylmalate <=> 2-Methylmaleate + H2O (R03896, EC 4.2.1.35). Catalysed by 3-isopropylmalate/(R)-2-methylmalate dehydratase large subunit: leuC; 3-isopropylmalate/(R)-2-methylmalate dehydratase small subunit: leuD.
(3) 2-Methylmaleate => D-erythro-3-Methylmalate. 2-Methylmaleate + H2O <=> D-erythro-3-Methylmalate (R03898, EC 4.2.1.35). Catalysed by 3-isopropylmalate/(R)-2-methylmalate dehydratase large subunit: leuC; 3-isopropylmalate/(R)-2-methylmalate dehydratase small subunit: leuD.
(4) D-erythro-3-Methylmalate => 2-Oxobutanoate. 2-Oxobutanoate + CO2 + NADH + H+ <=> D-erythro-3-Methylmalate + NAD+ (R00994, EC 1.1.1.85). Catalysed by 3-isopropylmalate dehydrogenase: leuB.

## Further reactions
* 2-Oxoglutarate <=> L-Glutamate. L-Alanine + 2-Oxoglutarate <=> Pyruvate + L-Glutamate (R00258, EC 2.6.1.2). Catalysed by alanine-synthesizing transaminase: F0U83_09965.
* Links 2-Oxoglutarate + L-Phenylalanine and L-Glutamate + Phenylpyruvate. L-Phenylalanine + 2-Oxoglutarate <=> Phenylpyruvate + L-Glutamate (R00694, EC 2.6.1.1). Catalysed by aspartate aminotransferase: F0U83_11195; aspartate aminotransferase: F0U83_10995.
* Links 2-Oxoglutarate + L-Tyrosine and L-Glutamate + 3-(4-Hydroxyphenyl)pyruvate. L-Tyrosine + 2-Oxoglutarate <=> 3-(4-Hydroxyphenyl)pyruvate + L-Glutamate (R00734, EC 2.6.1.1). Catalysed by aspartate aminotransferase: F0U83_11195; aspartate aminotransferase: F0U83_10995.
* 2-Oxoglutarate => Succinyl-CoA. 2-Oxoglutarate + CoA + NAD+ <=> Succinyl-CoA + CO2 + NADH + H+ (R08549, EC 1.2.1.105). Catalysed by 2-oxoglutarate dehydrogenase E1 component: F0U83_05665; dihydrolipoyl dehydrogenase: F0U83_01195, lpdA; 2-oxoglutarate dehydrogenase E2 component (dihydrolipoamide succinyltransferase): odhB (F0U83_05670).
* 2-Oxoadipate => Glutaryl-CoA. 2-Oxoadipate + CoA + NAD+ <=> Glutaryl-CoA + CO2 + NADH + H+ (R01933, EC 1.2.1.-). Catalysed by dihydrolipoyl dehydrogenase: F0U83_01195, lpdA; 2-oxoglutarate dehydrogenase E2 component (dihydrolipoamide succinyltransferase): odhB.
* 2-Oxoadipate <=> L-2-Aminoadipate. L-2-Aminoadipate + 2-Oxoglutarate <=> 2-Oxoadipate + L-Glutamate (R01939, EC 2.6.1.39). Catalysed by 2-aminoadipate transaminase: F0U83_01795.
* 3-Methyl-2-oxobutanoic acid => 2-Methylpropanoyl-CoA. 3-Methyl-2-oxobutanoic acid + CoA + NAD+ <=> 2-Methylpropanoyl-CoA + CO2 + NADH + H+ (R01210, EC 1.2.1.25). Catalysed by 2-oxoisovalerate dehydrogenase E1 component subunit alpha: pdhA (F0U83_13235); 2-oxoisovalerate dehydrogenase E1 component subunit beta: F0U83_13240; dihydrolipoyl dehydrogenase: F0U83_01195, lpdA; 2-oxoisovalerate dehydrogenase E2 component (dihydrolipoyl transacylase): F0U83_13245.
* 2-Oxobutanoate <=> (S)-2-Aminobutanoate. (S)-2-Aminobutanoate + 2-Oxoglutarate <=> 2-Oxobutanoate + L-Glutamate (R10991, EC 2.6.1.42). Catalysed by branched-chain amino acid aminotransferase: F0U83_01305.
* (S)-3-Methyl-2-oxopentanoic acid => (S)-2-Methylbutanoyl-CoA. (S)-3-Methyl-2-oxopentanoic acid + CoA + NAD+ <=> (S)-2-Methylbutanoyl-CoA + CO2 + NADH + H+ (R03171, EC 1.2.1.25). Catalysed by 2-oxoisovalerate dehydrogenase E1 component subunit alpha: pdhA; 2-oxoisovalerate dehydrogenase E1 component subunit beta: F0U83_13240; dihydrolipoyl dehydrogenase: F0U83_01195, lpdA; 2-oxoisovalerate dehydrogenase E2 component (dihydrolipoyl transacylase): F0U83_13245.
* Oxaloacetate <=> L-Aspartate. L-Aspartate + 2-Oxoglutarate <=> Oxaloacetate + L-Glutamate (R00355, EC 2.6.1.1). Catalysed by aspartate aminotransferase: F0U83_11195; aspartate aminotransferase: F0U83_10995.
* alpha-Isopropylmalate => (2R,3S)-3-Isopropylmalate. (2R,3S)-3-Isopropylmalate <=> alpha-Isopropylmalate (R10170, EC 4.2.1.33). Catalysed by 3-isopropylmalate/(R)-2-methylmalate dehydratase large subunit: leuC; 3-isopropylmalate/(R)-2-methylmalate dehydratase small subunit: leuD.
* (2R,3S)-3-Isopropylmalate => 4-Methyl-2-oxopentanoate. (2R,3S)-3-Isopropylmalate + NAD+ <=> 4-Methyl-2-oxopentanoate + CO2 + NADH + H+ (R10052, EC 1.1.1.85). Catalysed by 3-isopropylmalate dehydrogenase: leuB.
* 4-Methyl-2-oxopentanoate <=> L-Leucine. L-Leucine + 2-Oxoglutarate <=> 4-Methyl-2-oxopentanoate + L-Glutamate (R01090, EC 2.6.1.42). Catalysed by branched-chain amino acid aminotransferase: F0U83_01305.
* 4-Methyl-2-oxopentanoate => 3-Methylbutanoyl-CoA. 4-Methyl-2-oxopentanoate + CoA + NAD+ <=> 3-Methylbutanoyl-CoA + CO2 + NADH + H+ (R01651, EC 1.2.1.25). Catalysed by 2-oxoisovalerate dehydrogenase E1 component subunit alpha: pdhA; 2-oxoisovalerate dehydrogenase E1 component subunit beta: F0U83_13240; dihydrolipoyl dehydrogenase: F0U83_01195, lpdA; 2-oxoisovalerate dehydrogenase E2 component (dihydrolipoyl transacylase): F0U83_13245.
* L-Alanine <=> Pyruvate. L-Alanine + Glyoxylate <=> Pyruvate + Glycine (R00369, EC 2.6.1.44, 2.6.1.-). Catalysed by alanine-glyoxylate transaminase / serine-glyoxylate transaminase / serine-pyruvate transaminase: F0U83_10060; 2-aminoadipate transaminase: F0U83_01795.
* 2-(2'-Methylthio)ethylmalic acid <=> 3-(2'-Methylthio)ethylmalic acid (R08620, EC 4.2.1.170). Catalysed by 3-isopropylmalate/(R)-2-methylmalate dehydratase large subunit: leuC.
* Links 2-Oxo-5-methylthiopentanoic acid and Homomethionine. 2-Oxo-5-methylthiopentanoic acid + L-Amino acid <=> Homomethionine + 2-Oxo acid (R08622, EC 2.6.1.-). Catalysed by branched-chain amino acid aminotransferase: F0U83_01305.
* 2-(3'-Methylthio)propylmalic acid <=> 3-(3'-Methylthio)propylmalic acid (R08624, EC 4.2.1.170). Catalysed by 3-isopropylmalate/(R)-2-methylmalate dehydratase large subunit: leuC.
* Links 2-Oxo-6-methylthiohexanoic acid and Dihomomethionine. 2-Oxo-6-methylthiohexanoic acid + L-Amino acid <=> Dihomomethionine + 2-Oxo acid (R08626, EC 2.6.1.-). Catalysed by branched-chain amino acid aminotransferase: F0U83_01305.
* 2-(4'-Methylthio)butylmalic acid <=> 3-(4'-Methylthio)butylmalic acid (R08628, EC 4.2.1.170). Catalysed by 3-isopropylmalate/(R)-2-methylmalate dehydratase large subunit: leuC.
* 2-(5'-Methylthio)pentylmalic acid <=> 3-(5'-Methylthio)pentylmalic acid (R08634, EC 4.2.1.170). Catalysed by 3-isopropylmalate/(R)-2-methylmalate dehydratase large subunit: leuC.
* 2-(6'-Methylthio)hexylmalic acid <=> 3-(6'-Methylthio)hexylmalic acid (R08641, EC 4.2.1.170). Catalysed by 3-isopropylmalate/(R)-2-methylmalate dehydratase large subunit: leuC.
* 2-(7'-Methylthio)heptylmalic acid <=> 3-(7'-Methylthio)heptylmalic acid (R08645, EC 4.2.1.170). Catalysed by 3-isopropylmalate/(R)-2-methylmalate dehydratase large subunit: leuC.

## Modules complete in this genome
* Valine/isoleucine biosynthesis, pyruvate => valine / 2-oxobutanoate => isoleucine (M00019)
* Ornithine biosynthesis, glutamate => ornithine (M00028)
* Ectoine biosynthesis, aspartate => ectoine (M00033)
* Citrate cycle, first carbon oxidation, oxaloacetate => 2-oxoglutarate (M00010)
* Citrate cycle, second carbon oxidation, 2-oxoglutarate => oxaloacetate (M00011)
* Leucine biosynthesis, 2-oxoisovalerate => 2-oxoisocaproate (M00432)
* Pyruvate oxidation, pyruvate => acetyl-CoA (M00307)
